AGORA2 Bacillus cereus MSX D12: Reactions with no subsystem
Organism: Bacillus cereus MSX D12
30 reactions and 74 genes.

reaction | equation | compartment | EC | gene rule | PMID
ATP synthase (four protons for one ATP) | ADP [cytosol] + 4 H+ [extracellular space] + phosphate [cytosol] → ATP [cytosol] + H2O [cytosol] + 3 H+ [cytosol] | several | 3.6.3.14 | II9_RS01405 and (II9_RS04030 or II9_RS11710 or II9_RS22510 or II9_RS01380) and II9_RS01410 and II9_RS01400 and unknown genes and (II9_RS01420 or WP_000847211.1) and unknown gene and II9_RS01415 | -
cytochrome oxidase bd (ubiquinol-8: 2 protons) | 2 H+ [cytosol] + 0.5 O2 [cytosol] + Ubiquinol-8 [cytosol] → H2O [cytosol] + 2 H+ [extracellular space] + Ubiquinone-8 [cytosol] | several | 1.10.3.14 | 1053222.3.3568_19.peg or 1053222.3.3569_17.peg or 1053222.3.360_19.peg or 1053222.3.361_17.peg or 1053222.3.743.peg or 1053222.3.744_17.peg | -
menaquinol oxidase (7:2 protons) | 4 H+ [cytosol] + Menaquinol 7 [cytosol] + 0.5 O2 [cytosol] → H2O [cytosol] + 4 H+ [extracellular space] + Menaquinone 7 [cytosol] | several | 1.10.3.12 | II9_RS23930 and II9_RS23920 and II9_RS23925 and II9_RS23915 | -
Cytochrome-c reductase (menaquinol 7: 3 protons) | 2 Ferricytochrome c [cytosol] + H+ [cytosol] + Menaquinol 7 [cytosol] ⇌ 2 Ferrocytochrome C [cytosol] + 3 H+ [extracellular space] + Menaquinone 7 [cytosol] | several | 1.10.2.2 | II9_RS19770 and II9_RS19775 and II9_RS19765 | -
cytochrome-c oxidase (2 protons) | 2 Ferrocytochrome C + 2 H+ + 0.5 O2 → 2 Ferricytochrome c + H2O | cytosol | 1.9.3.1 | II9_RS08335 or II9_RS08350 or II9_RS08340 or II9_RS08345 | -
cytochrome-c oxidase (H+/e- = 2) | 2 Ferrocytochrome C [cytosol] + 6 H+ [cytosol] + 0.5 O2 [cytosol] → 2 Ferricytochrome c [cytosol] + H2O [cytosol] + 4 H+ [extracellular space] | several | 1.9.3.1 | II9_RS08345 and II9_RS08340 and II9_RS08350 and II9_RS08335 | -
FMNH2-dependent monooxygenase | Reduced FMN + Isethionic acid + O2 → FMN + glycolaldehyde + H2O + H+ + Sulfite | cytosol | 1.14.14.5 | WP_000422271.1 or II9_RS13615 | -
FMNH2-dependent monooxygenase (methanesulfonate) | Reduced FMN + methanesulfonate + O2 → formaldehyde + FMN + H2O + H+ + Sulfite | cytosol | 1.14.14.34, 1.14.14.5, 1.14.14. | WP_000422271.1 or II9_RS13615 | -
FMNH2-dependent monooxygenase (ethanesulfonate) | ethanesulfonate + Reduced FMN + O2 → Acetaldehyde + FMN + H2O + H+ + Sulfite | cytosol | - | II9_RS13615 or WP_000422271.1 | -
FMNH2-dependent monooxygenase (butanesulfonate) | butanesulfonate + Reduced FMN + O2 → Butanal + FMN + H2O + H+ + Sulfite | cytosol | 1.14.14.5 | II9_RS13615 or WP_000422271.1 | -
FMN-dependent monooxygenase (hexanesulfonate) | Reduced FMN + hexanesulfonate + O2 → FMN + H2O + H+ + hexanal + Sulfite | cytosol | - | II9_RS13615 or WP_000422271.1 | -
FMNH2-dependent monooxygenase (sulfoacetate) | Reduced FMN + O2 + sulfoacetate → FMN + glyoxylate + H2O + H+ + Sulfite | cytosol | - | WP_000422271.1 or II9_RS13615 | -
Fe2 NAD oxidoreductase | 2 Fe2+ + H+ + NAD+ ⇌ 2 Fe3+ + NADH | cytosol | - | II9_RS02560 or II9_RS17625 | -
bio1 | 0.0079397 10-Formyltetrahydrofolate + 0.0079397 2-Demethylmenaquinone 8 + 0.0079397 5-Methyltetrahydrofolate + 0.0079397 acyl carrier protein + 0.0018061 Peptidoglycan polymer (n subunits) + 0.0079397 Adenosylcobalamin + 0.0018061 Anteisoheptadecanoyllipoteichoic acid (n=24), linked, unsubstituted + 0.0018061 Anteisoheptadecanoyllipoteichoic acid (n=24), linked, N-acetyl-D-glucosamine + 0.0018061 Anteisoheptadecanoyllipoteichoic acid (n=24), linked, D-alanine substituted + 0.0018061 Anteisoheptadecanoyllipoteichoic acid (n=24), linked, glucose substituted + 0.26756 L-alanine + 0.0079397 S-Adenosyl-L-methionine + 0.1934 L-arginine + 0.14833 L-asparagine + 0.14833 L-aspartate + 41.2914 ATP + 0.0079397 calcium(2+) + 0.0079397 Chloride + 0.0085871 cardiolipin (tetraoctadecanoyl, n-C18:0) + 0.0085871 cardiolipin (14-methyl-hexadecanoyl, anteiso-C17) + 0.0085871 cardiolipin (15-methyl-hexadecanoyl, iso-C17) + 0.0079397 CoA + 0.0079397 Co2+ + 0.026124 CTP + 0.0079397 Cu2+ + 0.056954 L-cysteine + 0.017228 dATP + 0.0096489 dCTP + 0.0096489 dGTP + DNA replication + 0.017228 dTTP + 0.0079397 FAD + 0.0079397 Fe2+ + 0.0079397 Fe3+ + 0.261 L-glutamine + 0.261 L-glutamate + 0.40933 Glycine + 0.0018061 glycerol teichoic acid (n=45), linked, unsubstituted + 0.0018061 glycerol teichoic acid (n=45), linked, D-ala substituted + 0.0018061 glycerol teichoic acid (n=45), linked, glucose substituted + 0.0079397 Reduced glutathione + 0.042403 GTP + 41.257 H+ + 0.081948 L-histidine + 0.0018061 Isoheptadecanoyllipoteichoic acid (n=24), linked, unsubstituted + 0.0018061 Isoheptadecanoyllipoteichoic acid (n=24), linked, N-acetyl-D-glucosamine + 0.0018061 Isoheptadecanoyllipoteichoic acid (n=24), linked, D-alanine substituted + 0.0018061 Isoheptadecanoyllipoteichoic acid (n=24), linked, glucose substituted + 0.27043 L-isoleucine + 0.0079397 potassium + 0.34746 L-leucine + 0.3237 L-lysine + 0.1135 L-methionine + 0.0079397 magnesium + 0.0079397 Mn2+ + 0.0079397 Menaquinone 8 + 0.0079397 NAD+ + 0.0079397 NADP+ + 0.0085871 phosphatidylethanolamine (dioctadecanoyl, n-C18:0) + 0.0085871 Phosphatidylethanolamine (14-methyl-hexadecanoyl, anteiso-C17) + 0.0085871 Phosphatidylethanolamine (15-methyl-hexadecanoyl, iso-C17) + 0.0085871 Phosphatidylglycerol (dioctadecanoyl, n-C18:0) + 0.0085871 Phosphatidylglycerol (14-methyl-hexadecanoyl, anteiso-C17) + 0.0085871 Phosphatidylglycerol (15-methyl-hexadecanoyl, iso-C17) + 0.17619 L-phenylalanine + 0.0079397 Protoheme + 0.16103 L-proline + Protein biosynthesis + 0.0079397 Putrescine + 0.0079397 Pyridoxal 5-phosphate + 0.0079397 Ubiquinone-8 + 0.0079397 Riboflavin + RNA transcription + 0.21675 L-serine + 0.0079397 Siroheme + 0.0079397 sulfate + 0.0079397 Spermidine + 0.0018061 Stearoyllipoteichoic acid (n=24), linked, unsubstituted + 0.0018061 Stearoyllipoteichoic acid (n=24), linked, N-acetyl-D-glucosamine + 0.0018061 Stearoyllipoteichoic acid (n=24), linked, D-alanine substituted + 0.0018061 Stearoyllipoteichoic acid (n=24), linked, glucose substituted + 0.0018061 minor teichoic acid (acetylgalactosamine glucose phosphate, n=30) + 0.001806 teichuronic acid (GlcA + GalNac, 45 repeating unit) + 0.0079397 5,6,7,8-Tetrahydrofolate + 0.0079397 Thiamine diphosphate + 0.18684 L-threonine + 0.054496 L-tryptophan + 0.11104 L-tyrosine + 0.0018061 Undecaprenyl diphosphate + 0.001806 UDP-D-glucuronate + 0.028225 UTP + 0.30772 L-valine + 0.0079397 Zinc → 0.0072242 Peptidoglycan polymer (n-1 subunits) + 41.257 ADP + 0.0079397 apoprotein + Produced biomass + 0.0079397 Cobinamide + 0.0079397 5,6-Dimethylbenzimidazole + 45.354 H2O + 41.2491 phosphate + 0.1849 Diphosphate | cytosol | - | - | -
flavin reductase (NAD) | H+ + NADH + Riboflavin → NAD+ + Reduced riboflavin | cytosol | 1.5.1.36, 1.5.1.41 | II9_RS07055 | -
frdo | Reduced ferredoxin + NADP+ → Oxidized ferredoxin + H+ + NADPH | cytosol | 1.18.1.2 | WP_001078293.1 or WP_000829779.1 | -
hydrogenase (ubiquinone-8: 2 protons) | Hydrogen [cytosol] + 2 H+ [cytosol] + Ubiquinone-8 [cytosol] → 2 H+ [extracellular space] + Ubiquinol-8 [cytosol] | several | 1.12.99.6 | unknown genes and (WP_000381959.1 or II9_RS17950 or WP_001286187.1 or WP_000448876.1 or II9_RS01845 or II9_RS03875) and unknown genes | -
NADH dehydrogenase (ubiquinone-8 ) | H+ + NADH + Ubiquinone-8 → NAD+ + Ubiquinol-8 | cytosol | 1.6.5.3 | (II9_RS21115 or II9_RS03140 or II9_RS03195 or II9_RS02470 or WP_000682081.1 or WP_000950449.1 or WP_000856615.1 or WP_001110208.1 or WP_000215902.1 or WP_000215911.1) or II9_RS12660 | -
NADH dehydrogenase (ubiquinone-8 & 3.5 protons) | 4.5 H+ [cytosol] + NADH [cytosol] + Ubiquinone-8 [cytosol] → 3.5 H+ [extracellular space] + NAD+ [cytosol] + Ubiquinol-8 [cytosol] | several | 1.6.5.3 | WP_001175558.1 or (II9_RS01485 and II9_RS01490 and II9_RS01465 and II9_RS01440 and II9_RS01460 and II9_RS01455 and unknown gene and II9_RS01470 and II9_RS01480 and unknown gene and II9_RS01445 and unknown gene and II9_RS01450 and II9_RS01475) | -
NADH dehydrogenase (demethylmenaquinone-8 & 2.8 protons) | 2-Demethylmenaquinone 8 [cytosol] + 3.8 H+ [cytosol] + NADH [cytosol] → 2-Demethylmenaquinol 8 [cytosol] + 2.8 H+ [extracellular space] + NAD+ [cytosol] | several | 1.6.5.3 | WP_001175558.1 | -
NADH dehydrogenase (demethylmenaquinone-8 & 0 protons) | 2-Demethylmenaquinone 8 + H+ + NADH → 2-Demethylmenaquinol 8 + NAD+ | cytosol | 1.6.5.3 | (II9_RS02470 or II9_RS03140 or II9_RS21115 or II9_RS03195 or WP_000215911.1 or WP_001110208.1 or WP_000215902.1 or WP_000950449.1 or WP_000682081.1 or WP_000856615.1) or II9_RS12660 | -
Nitrate reductase (Ubiquinol-8) | 2 H+ [cytosol] + Nitrate [cytosol] + Ubiquinol-8 [cytosol] → H2O [cytosol] + 2 H+ [extracellular space] + Nitrite [cytosol] + Ubiquinone-8 [cytosol] | several | 1.7.99.4 | 1053222.3.3399_3.peg or 1053222.3.3400_4.peg or 1053222.3.3401_2.peg or 1053222.3.3402_1.peg | -
nitrite Reductase (NADH) | 5 H+ + 3 NADH + Nitrite → 2 H2O + 3 NAD+ + Ammonium | cytosol | 1.7.1.15 | 1053222.3.3383_49.peg or 1053222.3.3384_52.peg | -
Nitrite reductase (NADP) | 5 H+ + 3 NADPH + Nitrite → 2 H2O + 3 NADP+ + Ammonium | cytosol | 1.7.1.4 | 1053222.3.3383_49.peg or 1053222.3.3384_52.peg | -
sn-glycerol 3-phosphate:quinone oxidoreductase | Glycerol 3-phosphate + Chinone ⇌ Dihydroxyacetone phosphate + Hydroquinone | cytosol | - | WP_000672807.1 | -
Cytochrome oxidase, proton pump (Menaquinol) | 4 H+ [cytosol] + Menaquinol 8 [cytosol] + 0.5 O2 [cytosol] → H2O [cytosol] + 4 H+ [extracellular space] + Menaquinone 8 [cytosol] | several | 1.10.3.12 | 1053222.3.1620_5.peg or 1053222.3.1621_6.peg or 1053222.3.1622_7.peg or 1053222.3.1623_8.peg | -
NADH dehydrogenase (menaquinone-8 & 0 protons) | H+ + Menaquinone 8 + NADH → Menaquinol 8 + NAD+ | cytosol | 1.6.5.3 | (WP_000950449.1 or WP_000682081.1 or WP_000856615.1 or WP_000215911.1 or WP_000215902.1 or WP_001110208.1 or II9_RS03140 or II9_RS21115 or II9_RS03195 or II9_RS02470) or II9_RS12660 | -
cytochrome oxidase bd (menaquinol-8: 2 protons) | 2 H+ [cytosol] + Menaquinol 8 [cytosol] + 0.5 O2 [cytosol] → H2O [cytosol] + 2 H+ [extracellular space] + Menaquinone 8 [cytosol] | several | 1.10.3.12 | 1053222.3.3568_19.peg or 1053222.3.3569_17.peg or 1053222.3.360_19.peg or 1053222.3.361_17.peg or 1053222.3.743.peg or 1053222.3.744_17.peg | -
NADH dehydrogenase (menaquinone-8 & 2 protons) | 3 H+ [cytosol] + Menaquinone 8 [cytosol] + NADH [cytosol] → 2 H+ [extracellular space] + Menaquinol 8 [cytosol] + NAD+ [cytosol] | several | 1.6.5.3 | WP_001175558.1 | -
Nitrate reductase (Menaquinol-8) | 2 H+ [cytosol] + Menaquinol 8 [cytosol] + Nitrate [cytosol] → H2O [cytosol] + 2 H+ [extracellular space] + Menaquinone 8 [cytosol] + Nitrite [cytosol] | several | 1.7.99.4 | 1053222.3.3399_3.peg or 1053222.3.3400_4.peg or 1053222.3.3401_2.peg or 1053222.3.3402_1.peg | -

Genes: II9_RS01405, II9_RS04030, II9_RS11710, II9_RS22510, II9_RS01380, II9_RS01410, II9_RS01400, II9_RS01420, WP_000847211.1, II9_RS01415, II9_RS08335, II9_RS08350, II9_RS08340, II9_RS08345, II9_RS19770, II9_RS19775, II9_RS19765, 1053222.3.1620_5.peg, 1053222.3.1621_6.peg, 1053222.3.1622_7.peg, 1053222.3.1623_8.peg, 1053222.3.3568_19.peg, 1053222.3.3569_17.peg, 1053222.3.360_19.peg, 1053222.3.361_17.peg, 1053222.3.743.peg, 1053222.3.744_17.peg, II9_RS23930, II9_RS23920, II9_RS23925, II9_RS23915, WP_000422271.1, II9_RS13615, II9_RS02560, II9_RS17625, II9_RS07055, WP_001078293.1, WP_000829779.1, WP_000381959.1, II9_RS17950, WP_001286187.1, WP_000448876.1, II9_RS01845, II9_RS03875, WP_000950449.1, WP_000682081.1, WP_000856615.1, WP_000215911.1, WP_000215902.1, WP_001110208.1, II9_RS03140, II9_RS21115, II9_RS03195, II9_RS02470, II9_RS12660, WP_001175558.1, II9_RS01485, II9_RS01490, II9_RS01465, II9_RS01440, II9_RS01460, II9_RS01455, II9_RS01470, II9_RS01480, II9_RS01445, II9_RS01450, II9_RS01475, 1053222.3.3399_3.peg, 1053222.3.3400_4.peg, 1053222.3.3401_2.peg, 1053222.3.3402_1.peg, 1053222.3.3383_49.peg, 1053222.3.3384_52.peg, WP_000672807.1